One subsystem of Multi-compartment Sulcia-Clastoptera model (na423/symbiosis_Warburg), a genome-scale metabolic model of an organism or community that the file does not name: 7 reactions and 7 genes.

reaction | equation | compartment | EC | gene rule | PMID
SUL_DDPA | D-Erythrose 4-phosphate + H2O + Phosphoenolpyruvate → 2-Dehydro-3-deoxy-D-arabino-heptonate 7-phosphate + Phosphate | sulcia | 2.5.1.54 | SMCARI_216 | -
SUL_DHQS | 2-Dehydro-3-deoxy-D-arabino-heptonate 7-phosphate → 3-Dehydroquinate + Phosphate | sulcia | 4.2.3.4 | SMCARI_007 | -
SUL_DHQTi | 3-Dehydroquinate → 3-Dehydroshikimate + H2O | sulcia | 4.2.1.10 | SMCARI_014 | -
SUL_SHK3Dr | 3-Dehydroshikimate + H+ + NADPH ⇌ NADP+ + Shikimate | sulcia | 1.1.1.25 | SMCARI_196 | -
SUL_SHKK | ATP + Shikimate → ADP + H+ + Shikimate 5-phosphate | sulcia | 2.7.1.71 | SMCARI_139 | -
SUL_PSCVT | Phosphoenolpyruvate + Shikimate 5-phosphate ⇌ 5-O-(1-Carboxyvinyl)-3-phosphoshikimate + Phosphate | sulcia | 2.5.1.19 | SMCARI_221 | -
SUL_CHORS | 5-O-(1-Carboxyvinyl)-3-phosphoshikimate → chorismate + Phosphate | sulcia | 4.2.3.5 | SMCARI_146 | -

Subsystem: Chorismate biosynthesis